# Biosynthesis of secondary metabolites - Mycoavidus sp. B2-EB (part 2 of 2)
KEGG pathway myco01110
Organism: Mycoavidus sp. B2-EB (Prokaryotes > Bacteria > Betaproteobacteria > Mycoavidus)
The steps and any description are KEGG's general ones. This genome's genes are matched to them by orthology.

Further reactions:
  Glycine <=> Ammonia. Glycine + Tetrahydrofolate + NAD+ <=> 5,10-Methylenetetrahydrofolate + Ammonia + CO2 + NADH + H+ (R01221, EC 1.4.1.27). Catalysed by glycine cleavage system P protein (glycine dehydrogenase): gcvP (MPB2EB_1333); dihydrolipoyl dehydrogenase: MPB2EB_0754, odhL (MPB2EB_0870); glycine cleavage system T protein (aminomethyltransferase): gcvT (MPB2EB_1335); glycine cleavage system H protein: gcvH2 (MPB2EB_1334).
  Demethylmenaquinol <=> Menaquinol. Demethylmenaquinol + S-Adenosyl-L-methionine <=> Menaquinol + S-Adenosyl-L-homocysteine (R09736, EC 2.1.1.163). Catalysed by demethylmenaquinone methyltransferase / 2-methoxy-6-polyprenyl-1,4-benzoquinol methylase: ubiE.
  D-Mannose 6-phosphate <=> D-Mannose 1-phosphate (R01818, EC 5.4.2.8). Catalysed by phosphomannomutase / phosphoglucomutase: MPB2EB_1225.
  Uroporphyrinogen III <=> Precorrin 2. 2 S-Adenosyl-L-methionine + Uroporphyrinogen III <=> 2 S-Adenosyl-L-homocysteine + Precorrin 2 (R03194, EC 2.1.1.107). Catalysed by uroporphyrinogen III methyltransferase / synthase: MPB2EB_0840.
  Anthraniloyl-CoA <=> 2-Methylquinolin-4-ol. Anthraniloyl-CoA + 2 Malonyl-CoA <=> 2-Methylquinolin-4-ol + 3 CO2 + 3 CoA (R12049, EC 2.3.1.-). Catalysed by acyl carrier protein: acpP (MPB2EB_0501).
  Indoleglycerol phosphate <=> Indole. Indoleglycerol phosphate <=> Indole + D-Glyceraldehyde 3-phosphate (R02340, EC 4.2.1.20). Catalysed by tryptophan synthase alpha chain: trpA; tryptophan synthase beta chain: trpB.
  L-Methionine <=> S-Adenosyl-L-methionine. Orthophosphate + Diphosphate + S-Adenosyl-L-methionine <=> ATP + L-Methionine + H2O (R00177, EC 2.5.1.6). Catalysed by S-adenosylmethionine synthetase: metK (MPB2EB_0061).
  Prephenate <=> L-Arogenate. Oxaloacetate + L-Arogenate <=> L-Aspartate + Prephenate (R01731, EC 2.6.1.57). Catalysed by aromatic-amino-acid transaminase: tyrB.
  L-Arogenate <=> L-Phenylalanine. L-Arogenate <=> L-Phenylalanine + H2O + CO2 (R00691, EC 4.2.1.51). Catalysed by chorismate mutase / prephenate dehydratase: pheA.
  trans,trans-Farnesyl diphosphate <=> di-trans,poly-cis-Undecaprenyl diphosphate. trans,trans-Farnesyl diphosphate + 8 Isopentenyl diphosphate <=> di-trans,poly-cis-Undecaprenyl diphosphate + 8 Diphosphate (R06447, EC 2.5.1.31). Catalysed by undecaprenyl diphosphate synthase: uppS (MPB2EB_0682).
  trans,trans-Farnesyl diphosphate <=> all-trans-Octaprenyl diphosphate. trans,trans-Farnesyl diphosphate + 5 Isopentenyl diphosphate <=> all-trans-Octaprenyl diphosphate + 5 Diphosphate (R09248, EC 2.5.1.90). Catalysed by octaprenyl-diphosphate synthase: ispB (MPB2EB_0209).
  S-Farnesyl protein <=> Protein C-terminal S-farnesyl-L-cysteine. S-Farnesyl protein + H2O <=> Protein C-terminal S-farnesyl-L-cysteine + Peptide (R09845, EC 3.4.24.84). Catalysed by STE24 endopeptidase: MPB2EB_0669.
  Acyl-carrier protein + Malonyl-CoA <=> Malonyl-[acyl-carrier protein]. Malonyl-CoA + Acyl-carrier protein <=> CoA + Malonyl-[acyl-carrier protein] (R01626, EC 2.3.1.39). Catalysed by [acyl-carrier-protein] S-malonyltransferase: fabD (MPB2EB_0499).
  Acetyl-CoA <=> Malonyl-CoA. ATP + Acetyl-CoA + HCO3- <=> ADP + Orthophosphate + Malonyl-CoA (R00742, EC 6.4.1.2). Catalysed by acetyl-CoA carboxylase, biotin carboxylase subunit: accC (MPB2EB_1284); acetyl-CoA carboxylase carboxyl transferase subunit alpha: accA (MPB2EB_0883); acetyl-CoA carboxylase carboxyl transferase subunit beta: accD (MPB2EB_1256); acetyl-CoA carboxylase biotin carboxyl carrier protein: accB (MPB2EB_1283).
  Propanoyl-CoA + Acetyl-CoA <=> 2-Methylacetoacetyl-CoA. Propanoyl-CoA + Acetyl-CoA <=> CoA + 2-Methylacetoacetyl-CoA (R00927, EC 2.3.1.16). Catalysed by acetyl-CoA acyltransferase: MPB2EB_0340.
  Malonyl-CoA <=> Dodecanoyl-[acyl-carrier protein]. Malonyl-CoA + Acetyl-CoA <=> Dodecanoyl-[acyl-carrier protein] (R11671). Catalysed by 3-oxoacyl-[acyl-carrier protein] reductase: fabG (MPB2EB_0500); enoyl-[acyl-carrier protein] reductase I: fabI (MPB2EB_0996); [acyl-carrier-protein] S-malonyltransferase: fabD.
  Pyruvate <=> Phosphoenolpyruvate. ATP + Pyruvate + H2O <=> AMP + Phosphoenolpyruvate + Orthophosphate (R00199, EC 2.7.9.2). Catalysed by pyruvate, water dikinase: ppsA (MPB2EB_0694).
  Pyruvate <=> Acetyl-CoA. Pyruvate + CoA + NAD+ <=> Acetyl-CoA + CO2 + NADH + H+ (R00209, EC 1.2.1.104). Catalysed by pyruvate dehydrogenase E1 component: pdhA (MPB2EB_0752); dihydrolipoyl dehydrogenase: MPB2EB_0754, odhL; pyruvate dehydrogenase E2 component (dihydrolipoyllysine-residue acetyltransferase): pdhB (MPB2EB_0753).
  4-Coumarate <=> 4-Hydroxystyrene. 4-Coumarate <=> 4-Hydroxystyrene + CO2 (R02952, EC 4.1.1.102). Catalysed by flavin prenyltransferase: ubiX.
  L-Tyrosine <=> 3-(4-Hydroxyphenyl)pyruvate. L-Tyrosine + 2-Oxoglutarate <=> 3-(4-Hydroxyphenyl)pyruvate + L-Glutamate (R00734, EC 2.6.1.57, 2.6.1.9). Catalysed by histidinol-phosphate aminotransferase: hisC2; aromatic-amino-acid transaminase: tyrB.
  Dimethylallyl diphosphate <=> tRNA containing 6-isopentenyladenosine. Dimethylallyl diphosphate + tRNA adenine <=> Diphosphate + tRNA containing 6-isopentenyladenosine (R01122, EC 2.5.1.75). Catalysed by tRNA dimethylallyltransferase: miaA (MPB2EB_1550).
  Dimethylallyl diphosphate <=> 1-Hydroxy-2-methyl-2-butenyl 4-diphosphate. Dimethylallyl diphosphate + 2 Oxidized ferredoxin + H2O <=> 1-Hydroxy-2-methyl-2-butenyl 4-diphosphate + 2 Reduced ferredoxin + 2 H+ (R08210, EC 1.17.7.4). Catalysed by 4-hydroxy-3-methylbut-2-en-1-yl diphosphate reductase: ispH1.
  L-Valine <=> 3-Methyl-2-oxobutanoic acid. L-Valine + Pyruvate <=> 3-Methyl-2-oxobutanoic acid + L-Alanine (R01215, EC 2.6.1.66). Catalysed by alanine-synthesizing transaminase: MPB2EB_0385.
  2-Oxoglutarate <=> Succinyl-CoA. 2-Oxoglutarate + CoA + NAD+ <=> Succinyl-CoA + CO2 + NADH + H+ (R08549, EC 1.2.1.105). Catalysed by 2-oxoglutarate dehydrogenase E1 component: sucA (MPB2EB_0868); dihydrolipoyl dehydrogenase: MPB2EB_0754, odhL; 2-oxoglutarate dehydrogenase E2 component (dihydrolipoamide succinyltransferase): sucB (MPB2EB_0869).
  L-Glutamate <=> L-Glutamyl 5-phosphate. ATP + L-Glutamate <=> ADP + L-Glutamyl 5-phosphate (R00239, EC 2.7.2.11). Catalysed by glutamate 5-kinase: proB (MPB2EB_1298).
  L-Glutamate <=> N-Acetyl-L-glutamate. Acetyl-CoA + L-Glutamate <=> CoA + N-Acetyl-L-glutamate (R00259, EC 2.3.1.1). Catalysed by glutamate N-acetyltransferase / amino-acid N-acetyltransferase: argJ (MPB2EB_0198); amino-acid N-acetyltransferase: argA (MPB2EB_0156).
  N-Acetyl-L-glutamate <=> N-Acetyl-L-glutamate 5-phosphate. ATP + N-Acetyl-L-glutamate <=> ADP + N-Acetyl-L-glutamate 5-phosphate (R02649, EC 2.7.2.8). Catalysed by acetylglutamate kinase: argB (MPB2EB_1641).
  Uroporphyrinogen I <=> Coproporphyrinogen I. Uroporphyrinogen I <=> Coproporphyrinogen I + 4 CO2 (R04972, EC 4.1.1.37). Catalysed by uroporphyrinogen decarboxylase: hemE.
  Heme <=> Heme O. Heme + H2O + trans,trans-Farnesyl diphosphate <=> Heme O + Diphosphate (R07411, EC 2.5.1.141). Catalysed by heme o synthase: ctaB (MPB2EB_1503).
  Heme O <=> Heme A. Heme O + H2O + 2 Acceptor <=> Heme A + 2 Reduced acceptor (R07412, EC 1.17.99.9). Catalysed by heme a synthase: MPB2EB_1504.
  3-Phospho-D-glycerate <=> 3-Phospho-D-glyceroyl phosphate. ATP + 3-Phospho-D-glycerate <=> ADP + 3-Phospho-D-glyceroyl phosphate (R01512, EC 2.7.2.3). Catalysed by phosphoglycerate kinase: pgk (MPB2EB_1356).
  3-Phospho-D-glycerate <=> 3-Phosphonooxypyruvate. 3-Phospho-D-glycerate + NAD+ <=> 3-Phosphonooxypyruvate + NADH + H+ (R01513, EC 1.1.1.95). Catalysed by D-3-phosphoglycerate dehydrogenase / 2-oxoglutarate reductase: MPB2EB_1572.
  L-Serine <=> Pyruvate. L-Serine <=> Pyruvate + Ammonia (R00220, EC 4.3.1.19). Catalysed by threonine dehydratase: ilvA (MPB2EB_0615).
  L-Serine <=> O-Phospho-L-serine. O-Phospho-L-serine + H2O <=> L-Serine + Orthophosphate (R00582, EC 3.1.3.3). Catalysed by phosphoserine phosphatase: MPB2EB_1095.
  O-Phospho-L-serine <=> 3-Phosphonooxypyruvate. O-Phospho-L-serine + 2-Oxoglutarate <=> 3-Phosphonooxypyruvate + L-Glutamate (R04173, EC 2.6.1.52). Catalysed by phosphoserine aminotransferase: serC-1 (MPB2EB_1209).
  L-Cystathionine <=> L-Homocysteine. L-Cystathionine + H2O <=> L-Homocysteine + Ammonia + Pyruvate (R01286, EC 4.4.1.13). Catalysed by cysteine-S-conjugate beta-lyase: MPB2EB_1096.
  L-Homocysteine <=> L-Methionine. 5-Methyltetrahydrofolate + L-Homocysteine <=> Tetrahydrofolate + L-Methionine (R00946, EC 2.1.1.13). Catalysed by 5-methyltetrahydrofolate--homocysteine methyltransferase: metH2 (MPB2EB_1588), metH1 (MPB2EB_1589).
  2-(2'-Methylthio)ethylmalic acid <=> 3-(2'-Methylthio)ethylmalic acid (R08620, EC 4.2.1.170). Catalysed by 3-isopropylmalate/(R)-2-methylmalate dehydratase large subunit: leuC.
  2-Oxo-5-methylthiopentanoic acid <=> Homomethionine. 2-Oxo-5-methylthiopentanoic acid + L-Amino acid <=> Homomethionine + 2-Oxo acid (R08622, EC 2.6.1.-). Catalysed by branched-chain amino acid aminotransferase: ilvE.
  L-Homocysteine <=> L-Methionine. 5-Methyltetrahydropteroyltri-L-glutamate + L-Homocysteine <=> Tetrahydropteroyltri-L-glutamate + L-Methionine (R04405, EC 2.1.1.14). Catalysed by 5-methyltetrahydropteroyltriglutamate--homocysteine methyltransferase: metE (MPB2EB_0638).
  2-Phospho-D-glycerate <=> Phosphoenolpyruvate. 2-Phospho-D-glycerate <=> Phosphoenolpyruvate + H2O (R00658, EC 4.2.1.11). Catalysed by enolase 1/2/3: eno (MPB2EB_1111).
  2-Phospho-D-glycerate <=> 3-Phospho-D-glycerate (R01518, EC 5.4.2.11). Catalysed by 2,3-bisphosphoglycerate-dependent phosphoglycerate mutase: gpmA (MPB2EB_1519).
  Ammonia <=> L-Glutamine. L-Glutamine + H2O <=> L-Glutamate + Ammonia (R00256, EC 6.3.5.5). Catalysed by carbamoyl-phosphate synthase large subunit: carB; carbamoyl-phosphate synthase small subunit: carA.
  L-Proline <=> (S)-1-Pyrroline-5-carboxylate. L-Proline + NAD+ <=> (S)-1-Pyrroline-5-carboxylate + NADH + H+ (R01248, EC 1.5.1.2). Catalysed by pyrroline-5-carboxylate reductase: proC (MPB2EB_0091).
  L-Proline <=> (S)-1-Pyrroline-5-carboxylate. L-Proline + NADP+ <=> (S)-1-Pyrroline-5-carboxylate + NADPH + H+ (R01251, EC 1.5.1.2). Catalysed by pyrroline-5-carboxylate reductase: proC.
  L-Proline <=> (S)-1-Pyrroline-5-carboxylate. L-Proline + Quinone <=> (S)-1-Pyrroline-5-carboxylate + Hydroquinone (R01253, EC 1.5.5.2). Catalysed by RHH-type transcriptional regulator, proline utilization regulon repressor / proline dehydrogenase / delta 1-pyrroline-5-carboxylate dehydrogenase: putA (MPB2EB_0028).
  Links Triacylglycerol and 1,2-Diacyl-sn-glycerol. Triacylglycerol + H2O <=> 1,2-Diacyl-sn-glycerol + Fatty acid (R02250, EC 3.1.1.3). Catalysed by triacylglycerol lipase: lipA1 (MPB2EB_1217).
  CDP-diacylglycerol <=> Phosphatidylserine. CDP-diacylglycerol + L-Serine <=> CMP + Phosphatidylserine (R01800, EC 2.7.8.8). Catalysed by CDP-diacylglycerol---serine O-phosphatidyltransferase: MPB2EB_0853.
  Phosphatidylserine <=> Phosphatidylethanolamine. Phosphatidylserine <=> Phosphatidylethanolamine + CO2 (R02055, EC 4.1.1.65). Catalysed by phosphatidylserine decarboxylase: psd (MPB2EB_0852).
  Phosphatidate <=> CDP-diacylglycerol. CTP + Phosphatidate <=> Diphosphate + CDP-diacylglycerol (R01799, EC 2.7.7.41). Catalysed by phosphatidate cytidylyltransferase: MPB2EB_0683.
  Phosphatidate <=> 1-Acyl-sn-glycerol 3-phosphate. Phosphatidate + CoA <=> 1-Acyl-sn-glycerol 3-phosphate + Acyl-CoA (R02241, EC 2.3.1.51). Catalysed by 1-acyl-sn-glycerol-3-phosphate acyltransferase: plsC (MPB2EB_0433), MPB2EB_1316.
  1,2-Diacyl-sn-glycerol <=> Phosphatidate. ATP + 1,2-Diacyl-sn-glycerol <=> ADP + Phosphatidate (R02240, EC 2.7.1.107). Catalysed by diacylglycerol kinase (ATP): dgkA (MPB2EB_0873).
  ADP <=> ATP. ATP + NDP <=> ADP + Nucleoside triphosphate (R00331, EC 2.7.4.6). Catalysed by nucleoside-diphosphate kinase: ndk (MPB2EB_0572).
  L-Glutamate 5-semialdehyde <=> L-Glutamyl 5-phosphate. L-Glutamate 5-semialdehyde + Orthophosphate + NADP+ <=> L-Glutamyl 5-phosphate + NADPH + H+ (R03313, EC 1.2.1.41). Catalysed by glutamate-5-semialdehyde dehydrogenase: proA (MPB2EB_1383).
  N-Acetyl-L-glutamate 5-semialdehyde <=> N-Acetyl-L-glutamate 5-phosphate. N-Acetyl-L-glutamate 5-semialdehyde + Orthophosphate + NADP+ <=> N-Acetyl-L-glutamate 5-phosphate + NADPH + H+ (R03443, EC 1.2.1.38). Catalysed by N-acetyl-gamma-glutamyl-phosphate reductase: argC (MPB2EB_0079).
  sn-Glycerol 3-phosphate <=> Glycerone phosphate. sn-Glycerol 3-phosphate + NAD+ <=> Glycerone phosphate + NADH + H+ (R00842, EC 1.1.1.94). Catalysed by glycerol-3-phosphate dehydrogenase (NAD(P)+): gpsA (MPB2EB_1514).
  sn-Glycerol 3-phosphate <=> Glycerone phosphate. sn-Glycerol 3-phosphate + NADP+ <=> Glycerone phosphate + NADPH + H+ (R00844, EC 1.1.1.94). Catalysed by glycerol-3-phosphate dehydrogenase (NAD(P)+): gpsA.
  sn-Glycerol 3-phosphate <=> 1-Acyl-sn-glycerol 3-phosphate. Acyl phosphate + sn-Glycerol 3-phosphate <=> 1-Acyl-sn-glycerol 3-phosphate + Orthophosphate (R12241, EC 2.3.1.275). Catalysed by acyl phosphate:glycerol-3-phosphate acyltransferase: plsY (MPB2EB_1539).
  D-Ribulose 5-phosphate <=> D-Xylulose 5-phosphate (R01529, EC 5.1.3.1). Catalysed by ribulose-phosphate 3-epimerase: MPB2EB_0322.
  2-Polyprenyl-6-methoxyphenol <=> 2-Polyprenyl-6-methoxy-1,4-benzoquinone. 2-Polyprenyl-6-methoxyphenol + Oxygen <=> 2-Polyprenyl-6-methoxy-1,4-benzoquinone + H2O (R08773, EC 1.14.13.-). Catalysed by 2-octaprenyl-6-methoxyphenol hydroxylase: MPB2EB_1324.
  2-Polyprenyl-6-methoxy-1,4-benzoquinone <=> 2-Polyprenyl-3-methyl-6-methoxy-1,4-benzoquinone. 2-Polyprenyl-6-methoxy-1,4-benzoquinone + S-Adenosyl-L-methionine <=> 2-Polyprenyl-3-methyl-6-methoxy-1,4-benzoquinone + S-Adenosyl-L-homocysteine (R08774). Catalysed by demethylmenaquinone methyltransferase / 2-methoxy-6-polyprenyl-1,4-benzoquinol methylase: ubiE.
  2-Polyprenyl-3-methyl-6-methoxy-1,4-benzoquinone <=> 2-Polyprenyl-3-methyl-5-hydroxy-6-methoxy-1,4-benzoquinone. 2-Polyprenyl-3-methyl-6-methoxy-1,4-benzoquinone + Reduced acceptor + Oxygen <=> 2-Polyprenyl-3-methyl-5-hydroxy-6-methoxy-1,4-benzoquinone + Acceptor + H2O (R08775, EC 1.14.13.-). Catalysed by 3-demethoxyubiquinol 3-hydroxylase: coq7.
  D-Fructose 1,6-bisphosphate <=> Glycerone phosphate + D-Glyceraldehyde 3-phosphate (R01068, EC 4.1.2.13). Catalysed by fructose-bisphosphate aldolase, class II: cbbA (MPB2EB_1355).
  D-Glyceraldehyde 3-phosphate <=> Glycerone phosphate (R01015, EC 5.3.1.1). Catalysed by triosephosphate isomerase (TIM): tpiA (MPB2EB_1137).
  D-Glyceraldehyde 3-phosphate <=> 3-Phospho-D-glyceroyl phosphate. D-Glyceraldehyde 3-phosphate + Orthophosphate + NAD+ <=> 3-Phospho-D-glyceroyl phosphate + NADH + H+ (R01061, EC 1.2.1.12). Catalysed by glyceraldehyde 3-phosphate dehydrogenase (phosphorylating): gapA (MPB2EB_1391).
  D-Glyceraldehyde 3-phosphate + D-Fructose 6-phosphate <=> D-Erythrose 4-phosphate + D-Xylulose 5-phosphate. D-Fructose 6-phosphate + D-Glyceraldehyde 3-phosphate <=> D-Erythrose 4-phosphate + D-Xylulose 5-phosphate (R01067, EC 2.2.1.1). Catalysed by transketolase: tkt (MPB2EB_1392).
  D-Glyceraldehyde 3-phosphate + Sedoheptulose 7-phosphate <=> D-Xylulose 5-phosphate + D-Ribose 5-phosphate. Sedoheptulose 7-phosphate + D-Glyceraldehyde 3-phosphate <=> D-Ribose 5-phosphate + D-Xylulose 5-phosphate (R01641, EC 2.2.1.1). Catalysed by transketolase: tkt.
  D-Ribose 5-phosphate <=> 5-Phospho-alpha-D-ribose 1-diphosphate. ATP + D-Ribose 5-phosphate <=> AMP + 5-Phospho-alpha-D-ribose 1-diphosphate (R01049, EC 2.7.6.1). Catalysed by ribose-phosphate pyrophosphokinase: prs (MPB2EB_0567).
  D-Ribose 5-phosphate <=> D-Ribulose 5-phosphate (R01056, EC 5.3.1.6). Catalysed by ribose 5-phosphate isomerase A: rpiA (MPB2EB_1100).
  D-Glyceraldehyde 3-phosphate + Sedoheptulose 7-phosphate <=> D-Erythrose 4-phosphate + D-Fructose 6-phosphate. Sedoheptulose 7-phosphate + D-Glyceraldehyde 3-phosphate <=> D-Erythrose 4-phosphate + D-Fructose 6-phosphate (R08575, EC 2.2.1.2). Catalysed by transaldolase: tal_1 (MPB2EB_0418), tal_2 (MPB2EB_0946).
  D-Fructose 6-phosphate <=> D-Fructose 1,6-bisphosphate. D-Fructose 1,6-bisphosphate + H2O <=> D-Fructose 6-phosphate + Orthophosphate (R00762, EC 3.1.3.11). Catalysed by fructose-1,6-bisphosphatase I: fbp (MPB2EB_0548).
  2-Oxoadipate <=> Glutaryl-CoA. 2-Oxoadipate + CoA + NAD+ <=> Glutaryl-CoA + CO2 + NADH + H+ (R01933, EC 1.2.1.-). Catalysed by dihydrolipoyl dehydrogenase: MPB2EB_0754, odhL; 2-oxoglutarate dehydrogenase E2 component (dihydrolipoamide succinyltransferase): sucB.
  Indole <=> L-Tryptophan. L-Serine + Indole <=> L-Tryptophan + H2O (R00674, EC 4.2.1.20). Catalysed by tryptophan synthase alpha chain: trpA; tryptophan synthase beta chain: trpB.
  L-Arginine <=> Agmatine. L-Arginine <=> Agmatine + CO2 (R00566, EC 4.1.1.19). Catalysed by arginine decarboxylase: MPB2EB_0782.
  Prephenate <=> 3-(4-Hydroxyphenyl)pyruvate. Prephenate + NAD+ <=> 3-(4-Hydroxyphenyl)pyruvate + CO2 + NADH + H+ (R01728, EC 1.3.1.12). Catalysed by prephenate dehydrogenase: aroA_2 (MPB2EB_1207).
  Isocitrate <=> Oxalosuccinate. Isocitrate + NADP+ <=> Oxalosuccinate + NADPH + H+ (R01899, EC 1.1.1.42). Catalysed by isocitrate dehydrogenase: icd (MPB2EB_1523).
  Oxalosuccinate <=> 2-Oxoglutarate. Oxalosuccinate <=> 2-Oxoglutarate + CO2 (R00268, EC 1.1.1.42). Catalysed by isocitrate dehydrogenase: icd.
  (S)-Malate <=> Fumarate. (S)-Malate <=> Fumarate + H2O (R01082, EC 4.2.1.2). Catalysed by fumarate hydratase, class II: fumC (MPB2EB_0023).
  D-Glucose 1-phosphate <=> alpha-D-Glucose 6-phosphate (R00959, EC 5.4.2.2). Catalysed by phosphomannomutase / phosphoglucomutase: MPB2EB_1225.
  alpha-D-Glucose 6-phosphate <=> beta-D-Glucose 6-phosphate (R02739, EC 5.3.1.9). Catalysed by glucose-6-phosphate isomerase: pgi (MPB2EB_1005).
  alpha-D-Glucose 6-phosphate <=> beta-D-Fructose 6-phosphate (R02740, EC 5.3.1.9). Catalysed by glucose-6-phosphate isomerase: pgi.
  alpha-D-Glucose 6-phosphate <=> D-Fructose 6-phosphate (R13199, EC 5.3.1.9). Catalysed by glucose-6-phosphate isomerase: pgi.
  D-Glucose 1-phosphate <=> D-Glucose 6-phosphate (R08639, EC 5.4.2.2). Catalysed by phosphomannomutase / phosphoglucomutase: MPB2EB_1225.
  D-Glucose 6-phosphate <=> D-Fructose 6-phosphate (R00771, EC 5.3.1.9). Catalysed by glucose-6-phosphate isomerase: pgi.
  1D-myo-Inositol 3-phosphate <=> myo-Inositol. 1D-myo-Inositol 3-phosphate + H2O <=> myo-Inositol + Orthophosphate (R01187, EC 3.1.3.25). Catalysed by myo-inositol-1(or 4)-monophosphatase: suhB (MPB2EB_0875).
  1-Amino-1-deoxy-scyllo-inositol 4-phosphate <=> 1-Guanidino-1-deoxy-scyllo-inositol 4-phosphate. L-Arginine + 1-Amino-1-deoxy-scyllo-inositol 4-phosphate <=> L-Ornithine + 1-Guanidino-1-deoxy-scyllo-inositol 4-phosphate (R03477, EC 2.1.4.2). Catalysed by scyllo-inosamine-4-phosphate amidinotransferase 1: MPB2EB_1076.
  L-Homoserine <=> O-Succinyl-L-homoserine. Succinyl-CoA + L-Homoserine <=> CoA + O-Succinyl-L-homoserine (R01777, EC 2.3.1.46). Catalysed by homoserine O-acetyltransferase/O-succinyltransferase: metX (MPB2EB_1640).
  Succinate <=> Succinyl-CoA. ATP + Succinate + CoA <=> ADP + Orthophosphate + Succinyl-CoA (R00405, EC 6.2.1.5). Catalysed by succinyl-CoA synthetase alpha subunit: sucD (MPB2EB_1363); succinyl-CoA synthetase beta subunit: sucC (MPB2EB_1364).
  Succinate <=> Fumarate. Quinone + Succinate <=> Hydroquinone + Fumarate (R02164, EC 1.3.5.1). Catalysed by succinate dehydrogenase flavoprotein subunit: sdhA (MPB2EB_1266); succinate dehydrogenase iron-sulfur subunit: sdhB (MPB2EB_1265); succinate dehydrogenase cytochrome b subunit: MPB2EB_1268; succinate dehydrogenase membrane anchor subunit: MPB2EB_1267.
  L-Threonine <=> Glycine. L-Threonine <=> Glycine + Acetaldehyde (R00751, EC 4.1.2.48). Catalysed by threonine aldolase: MPB2EB_0356, ybjU (MPB2EB_0357).
  L-Threonine <=> 2-Oxobutanoate. L-Threonine <=> 2-Oxobutanoate + Ammonia (R00996, EC 4.3.1.19). Catalysed by threonine dehydratase: ilvA.
  Fe-coproporphyrin III <=> Coproporphyrin III. Fe-coproporphyrin III + 2 H+ <=> Coproporphyrin III + Fe2+ (R11329, EC 4.99.1.9). Catalysed by protoporphyrin/coproporphyrin ferrochelatase: hemH.
  Aminofructose 6-phosphate <=> Iminoerythrose 4-phosphate. Aminofructose 6-phosphate + D-Ribose 5-phosphate <=> Iminoerythrose 4-phosphate + Sedoheptulose 7-phosphate (R06590, EC 2.2.1.1). Catalysed by transketolase: tkt.
  AMP <=> ADP. ATP + AMP <=> 2 ADP (R00127, EC 2.7.4.3). Catalysed by adenylate kinase: adk (MPB2EB_1531).
  IMP <=> 1-(5'-Phosphoribosyl)-5-formamido-4-imidazolecarboxamide. IMP + H2O <=> 1-(5'-Phosphoribosyl)-5-formamido-4-imidazolecarboxamide (R01127, EC 3.5.4.10). Catalysed by phosphoribosylaminoimidazolecarboxamide formyltransferase / IMP cyclohydrolase: purH (MPB2EB_1327).
  IMP <=> Xanthosine 5'-phosphate. IMP + NAD+ + H2O <=> Xanthosine 5'-phosphate + NADH + H+ (R01130, EC 1.1.1.205). Catalysed by IMP dehydrogenase: guaB (MPB2EB_0701).
  Xanthosine 5'-phosphate <=> Xanthosine. Xanthosine 5'-phosphate + H2O <=> Xanthosine + Orthophosphate (R02719, EC 3.1.3.5). Catalysed by 5'/3'-nucleotidase: surE (MPB2EB_0420).
  L-Asparagine <=> L-Aspartate. L-Asparagine + H2O <=> L-Aspartate + Ammonia (R00485, EC 3.5.1.1). Catalysed by L-asparaginase: ansB (MPB2EB_0677).
  5-Phosphoribosylamine <=> 5-Phospho-alpha-D-ribose 1-diphosphate. 5-Phosphoribosylamine + Diphosphate + L-Glutamate <=> L-Glutamine + 5-Phospho-alpha-D-ribose 1-diphosphate + H2O (R01072, EC 2.4.2.14). Catalysed by amidophosphoribosyltransferase: purF (MPB2EB_1252).
  L-Leucine <=> 4-Methyl-2-oxopentanoate. L-Leucine + 2-Oxoglutarate <=> 4-Methyl-2-oxopentanoate + L-Glutamate (R01090, EC 2.6.1.42). Catalysed by branched-chain amino acid aminotransferase: ilvE.
  Apo-[acyl-carrier protein] <=> Acyl-carrier protein. CoA + Apo-[acyl-carrier protein] <=> Adenosine 3',5'-bisphosphate + Acyl-carrier protein (R01625, EC 2.7.8.7). Catalysed by holo-[acyl-carrier protein] synthase: acpS (MPB2EB_0512).
  N-Acetylornithine <=> N-Acetyl-L-glutamate 5-semialdehyde. N-Acetylornithine + 2-Oxoglutarate <=> N-Acetyl-L-glutamate 5-semialdehyde + L-Glutamate (R02283, EC 2.6.1.11). Catalysed by acetylornithine/N-succinyldiaminopimelate aminotransferase: argD (MPB2EB_0347).
  5-Phosphoribosylamine <=> 5'-Phosphoribosylglycinamide. ATP + 5-Phosphoribosylamine + Glycine <=> ADP + Orthophosphate + 5'-Phosphoribosylglycinamide (R04144, EC 6.3.4.13). Catalysed by phosphoribosylamine---glycine ligase: purD (MPB2EB_0828).
  5'-Phosphoribosylglycinamide <=> 5'-Phosphoribosyl-N-formylglycinamide. 10-Formyltetrahydrofolate + 5'-Phosphoribosylglycinamide <=> Tetrahydrofolate + 5'-Phosphoribosyl-N-formylglycinamide (R04325, EC 2.1.2.2). Catalysed by phosphoribosylglycinamide formyltransferase 1: purN (MPB2EB_1407).
  5'-Phosphoribosyl-N-formylglycinamide <=> 2-(Formamido)-N1-(5'-phosphoribosyl)acetamidine. ATP + 5'-Phosphoribosyl-N-formylglycinamide + L-Glutamine + H2O <=> ADP + Orthophosphate + 2-(Formamido)-N1-(5'-phosphoribosyl)acetamidine + L-Glutamate (R04463, EC 6.3.5.3). Catalysed by phosphoribosylformylglycinamidine synthase: purL (MPB2EB_1004).
  2-(Formamido)-N1-(5'-phosphoribosyl)acetamidine <=> Aminoimidazole ribotide. ATP + 2-(Formamido)-N1-(5'-phosphoribosyl)acetamidine <=> ADP + Orthophosphate + Aminoimidazole ribotide (R04208, EC 6.3.3.1). Catalysed by phosphoribosylformylglycinamidine cyclo-ligase: purM (MPB2EB_1553).
  Aminoimidazole ribotide <=> 5-Carboxyamino-1-(5-phospho-D-ribosyl)imidazole. ATP + Aminoimidazole ribotide + HCO3- <=> ADP + Orthophosphate + 5-Carboxyamino-1-(5-phospho-D-ribosyl)imidazole (R07404, EC 6.3.4.18). Catalysed by 5-(carboxyamino)imidazole ribonucleotide synthase: purK (MPB2EB_1352).
  5-Carboxyamino-1-(5-phospho-D-ribosyl)imidazole <=> 1-(5-Phospho-D-ribosyl)-5-amino-4-imidazolecarboxylate (R07405, EC 5.4.99.18). Catalysed by 5-(carboxyamino)imidazole ribonucleotide mutase: purE (MPB2EB_1353).
  1-(5-Phospho-D-ribosyl)-5-amino-4-imidazolecarboxylate <=> 1-(5'-Phosphoribosyl)-5-amino-4-(N-succinocarboxamide)-imidazole. ATP + 1-(5-Phospho-D-ribosyl)-5-amino-4-imidazolecarboxylate + L-Aspartate <=> ADP + Orthophosphate + 1-(5'-Phosphoribosyl)-5-amino-4-(N-succinocarboxamide)-imidazole (R04591, EC 6.3.2.6). Catalysed by phosphoribosylaminoimidazole-succinocarboxamide synthase: purC (MPB2EB_1354).
  1-(5'-Phosphoribosyl)-5-amino-4-(N-succinocarboxamide)-imidazole <=> 1-(5'-Phosphoribosyl)-5-amino-4-imidazolecarboxamide. 1-(5'-Phosphoribosyl)-5-amino-4-(N-succinocarboxamide)-imidazole <=> Fumarate + 1-(5'-Phosphoribosyl)-5-amino-4-imidazolecarboxamide (R04559, EC 4.3.2.2). Catalysed by adenylosuccinate lyase: purB (MPB2EB_1373).
  1-(5'-Phosphoribosyl)-5-amino-4-imidazolecarboxamide <=> 1-(5'-Phosphoribosyl)-5-formamido-4-imidazolecarboxamide. 10-Formyltetrahydrofolate + 1-(5'-Phosphoribosyl)-5-amino-4-imidazolecarboxamide <=> Tetrahydrofolate + 1-(5'-Phosphoribosyl)-5-formamido-4-imidazolecarboxamide (R04560, EC 2.1.2.3). Catalysed by phosphoribosylaminoimidazolecarboxamide formyltransferase / IMP cyclohydrolase: purH.
  2-Octaprenyl-6-methoxy-1,4-benzoquinone <=> 2-Octaprenyl-3-methyl-6-methoxy-1,4-benzoquinone. 2-Octaprenyl-6-methoxy-1,4-benzoquinone + S-Adenosyl-L-methionine <=> 2-Octaprenyl-3-methyl-6-methoxy-1,4-benzoquinone + S-Adenosyl-L-homocysteine (R04990). Catalysed by demethylmenaquinone methyltransferase / 2-methoxy-6-polyprenyl-1,4-benzoquinol methylase: ubiE.
  2-Octaprenyl-3-methyl-5-hydroxy-6-methoxy-1,4-benzoquinone <=> Ubiquinone-8. 2-Octaprenyl-3-methyl-5-hydroxy-6-methoxy-1,4-benzoquinone + S-Adenosyl-L-methionine <=> Ubiquinone-8 + S-Adenosyl-L-homocysteine (R05614, EC 2.1.1.64). Catalysed by 2-polyprenyl-6-hydroxyphenyl methylase / 3-demethylubiquinone-9 3-methyltransferase: ubiG.
  UDP-glucose <=> D-Glucose 1-phosphate. UTP + D-Glucose 1-phosphate <=> Diphosphate + UDP-glucose (R00289, EC 2.7.7.9). Catalysed by UTP--glucose-1-phosphate uridylyltransferase: galU (MPB2EB_0153).
  Enzyme N6-(dihydrolipoyl)lysine + NAD+ <=> Enzyme N6-(lipoyl)lysine + NADH + H+ (R07618, EC 1.8.1.4). Catalysed by dihydrolipoyl dehydrogenase: MPB2EB_0754, odhL.

Other genes on the map:
  plsX (MPB2EB_0497): phosphate acyltransferase [K03621; EC 2.3.1.274]

Modules complete in this genome:
  Valine/isoleucine biosynthesis, pyruvate => valine / 2-oxobutanoate => isoleucine (M00019)
  Shikimate pathway, phosphoenolpyruvate + erythrose-4P => chorismate (M00022)
  Tryptophan biosynthesis, chorismate => tryptophan (M00023)
  Phenylalanine biosynthesis, chorismate => phenylpyruvate => phenylalanine (M00024)
  Histidine biosynthesis, PRPP => histidine (M00026)
  Ubiquinone biosynthesis, prokaryotes, chorismate (+ polyprenyl-PP) => ubiquinol (M00117)
  Threonine biosynthesis, aspartate => homoserine => threonine (M00018)
  Heme biosynthesis, plants and bacteria, glutamate => heme (M00121)
  Leucine biosynthesis, 2-oxoisovalerate => 2-oxoisocaproate (M00432)
  dTDP-L-Rha biosynthesis, Glc-1P => dTDP-L-Rha (M00793)

Related pathways:
  Glycolysis / Gluconeogenesis; Citrate cycle (TCA cycle); Pentose phosphate pathway; Mycolic acid biosynthesis; Ubiquinone and other terpenoid-quinone biosynthesis; Arginine biosynthesis; Purine metabolism; Alanine, aspartate and glutamate metabolism; Glycine, serine and threonine metabolism; Monobactam biosynthesis; Cysteine and methionine metabolism; Valine, leucine and isoleucine degradation; Valine, leucine and isoleucine biosynthesis; Lysine biosynthesis; Carbapenem biosynthesis; Histidine metabolism; Phenylalanine, tyrosine and tryptophan biosynthesis; Novobiocin biosynthesis; Cyanoamino acid metabolism; Starch and sucrose metabolism; Streptomycin biosynthesis; Polyketide sugar unit biosynthesis; Acarbose and validamycin biosynthesis; Glycerolipid metabolism; Glycerophospholipid metabolism; alpha-Linolenic acid metabolism; Glyoxylate and dicarboxylate metabolism; Butanoate metabolism; Riboflavin metabolism; Pantothenate and CoA biosynthesis; Porphyrin metabolism; Terpenoid backbone biosynthesis; Biosynthesis of various plant secondary metabolites
